# Biosynthesis of amino acids - Halobacillus naozhouensis
KEGG pathway hnz01230
Organism: Halobacillus naozhouensis (Prokaryotes > Bacteria > Bacilli > Halobacillus)
The steps and any description are KEGG's general ones. This genome's genes are matched to them by orthology.
Class: Pathway map

[Valine/isoleucine biosynthesis, pyruvate => valine / 2-oxobutanoate => isoleucine (module M00019, complete in this genome)]
1) Pyruvate => (S)-2-Acetolactate. (S)-2-Acetolactate + CO2 <=> 2 Pyruvate (R00226, EC 2.2.1.6). Catalysed by acetolactate synthase I/II/III large subunit: ilvB (P9989_07990), P9989_12285; acetolactate synthase I/III small subunit: ilvN (P9989_07995).
2) (S)-2-Acetolactate <=> 3-Hydroxy-3-methyl-2-oxobutanoic acid (R05071, EC 1.1.1.86). Catalysed by ketol-acid reductoisomerase: ilvC (P9989_08000).
3) 3-Hydroxy-3-methyl-2-oxobutanoic acid => (R)-2,3-Dihydroxy-3-methylbutanoate. (R)-2,3-Dihydroxy-3-methylbutanoate + NADP+ <=> 3-Hydroxy-3-methyl-2-oxobutanoic acid + NADPH + H+ (R04440, EC 1.1.1.86). Catalysed by ketol-acid reductoisomerase: ilvC.
Alternative to steps 2-3: (S)-2-Acetolactate => (R)-2,3-Dihydroxy-3-methylbutanoate. (R)-2,3-Dihydroxy-3-methylbutanoate + NADP+ <=> (S)-2-Acetolactate + NADPH + H+ (R04439, EC 1.1.1.86). Catalysed by ketol-acid reductoisomerase: ilvC.
4) (R)-2,3-Dihydroxy-3-methylbutanoate => 3-Methyl-2-oxobutanoic acid. (R)-2,3-Dihydroxy-3-methylbutanoate <=> 3-Methyl-2-oxobutanoic acid + H2O (R04441, EC 4.2.1.9). Catalysed by dihydroxy-acid dehydratase: ilvD (P9989_15120), P9989_17360.
5) 3-Methyl-2-oxobutanoic acid <=> L-Valine. L-Valine + 2-Oxoglutarate <=> 3-Methyl-2-oxobutanoic acid + L-Glutamate (R01214, EC 2.6.1.42). Catalysed by branched-chain amino acid aminotransferase: P9989_03430, ilvE (P9989_07985).
6) New starting compound: 2-Oxobutanoate => (S)-2-Aceto-2-hydroxybutanoate. Pyruvate + 2-Oxobutanoate <=> (S)-2-Aceto-2-hydroxybutanoate + CO2 (R08648, EC 2.2.1.6). Catalysed by acetolactate synthase I/II/III large subunit: ilvB, P9989_12285; acetolactate synthase I/III small subunit: ilvN.
7) (S)-2-Aceto-2-hydroxybutanoate <=> (R)-3-Hydroxy-3-methyl-2-oxopentanoate (R05069, EC 1.1.1.86). Catalysed by ketol-acid reductoisomerase: ilvC.
8) (R)-3-Hydroxy-3-methyl-2-oxopentanoate => (R)-2,3-Dihydroxy-3-methylpentanoate. (R)-2,3-Dihydroxy-3-methylpentanoate + NADP+ <=> (R)-3-Hydroxy-3-methyl-2-oxopentanoate + NADPH + H+ (R05068, EC 1.1.1.86). Catalysed by ketol-acid reductoisomerase: ilvC.
9) (R)-2,3-Dihydroxy-3-methylpentanoate => (S)-3-Methyl-2-oxopentanoic acid. (R)-2,3-Dihydroxy-3-methylpentanoate <=> (S)-3-Methyl-2-oxopentanoic acid + H2O (R05070, EC 4.2.1.9). Catalysed by dihydroxy-acid dehydratase: ilvD, P9989_17360.
10) (S)-3-Methyl-2-oxopentanoic acid <=> L-Isoleucine. L-Isoleucine + 2-Oxoglutarate <=> (S)-3-Methyl-2-oxopentanoic acid + L-Glutamate (R02199, EC 2.6.1.42). Catalysed by branched-chain amino acid aminotransferase: P9989_03430, ilvE.

[Lysine biosynthesis, acetyl-DAP pathway, aspartate => lysine (module M00525, complete in this genome)]
1) L-Aspartate => 4-Phospho-L-aspartate. ATP + L-Aspartate <=> ADP + 4-Phospho-L-aspartate (R00480, EC 2.7.2.4). Catalysed by aspartate kinase: dapG (P9989_10670), P9989_12400.
2) 4-Phospho-L-aspartate => L-Aspartate 4-semialdehyde. L-Aspartate 4-semialdehyde + Orthophosphate + NADP+ <=> 4-Phospho-L-aspartate + NADPH + H+ (R02291, EC 1.2.1.11). Catalysed by aspartate-semialdehyde dehydrogenase: asd (P9989_10665).
3) L-Aspartate 4-semialdehyde => (2S,4S)-4-Hydroxy-2,3,4,5-tetrahydrodipicolinate. L-Aspartate 4-semialdehyde + Pyruvate <=> (2S,4S)-4-Hydroxy-2,3,4,5-tetrahydrodipicolinate + H2O (R10147, EC 4.3.3.7). Catalysed by 4-hydroxy-tetrahydrodipicolinate synthase: hpaI (P9989_02640), dapA (P9989_10675), dapA (P9989_21145).
4) (2S,4S)-4-Hydroxy-2,3,4,5-tetrahydrodipicolinate => 2,3,4,5-Tetrahydrodipicolinate. 2,3,4,5-Tetrahydrodipicolinate + NAD+ + H2O <=> (2S,4S)-4-Hydroxy-2,3,4,5-tetrahydrodipicolinate + NADH + H+ (R04198, EC 1.17.1.8). Catalysed by 4-hydroxy-tetrahydrodipicolinate reductase: dapB (P9989_11755). Alternatively: 2,3,4,5-Tetrahydrodipicolinate + NADP+ + H2O <=> (2S,4S)-4-Hydroxy-2,3,4,5-tetrahydrodipicolinate + NADPH + H+ (R04199, EC 1.17.1.8). Catalysed by 4-hydroxy-tetrahydrodipicolinate reductase: dapB.
5) 2,3,4,5-Tetrahydrodipicolinate => N-Acetyl-L-2-amino-6-oxopimelate. 2,3,4,5-Tetrahydrodipicolinate + Acetyl-CoA + H2O <=> N-Acetyl-L-2-amino-6-oxopimelate + CoA (R04364, EC 2.3.1.89). Catalysed by tetrahydrodipicolinate N-acetyltransferase: dapD (P9989_09520).
6) N-Acetyl-L-2-amino-6-oxopimelate => N6-Acetyl-LL-2,6-diaminoheptanedioate. N6-Acetyl-LL-2,6-diaminoheptanedioate + 2-Oxoglutarate <=> N-Acetyl-L-2-amino-6-oxopimelate + L-Glutamate (R04467, EC 2.6.1.-). Catalysed by aminotransferase: P9989_09390.
7) N6-Acetyl-LL-2,6-diaminoheptanedioate => LL-2,6-Diaminoheptanedioate. N6-Acetyl-LL-2,6-diaminoheptanedioate + H2O <=> Acetate + LL-2,6-Diaminoheptanedioate (R02733, EC 3.5.1.47). Catalysed by N-acetyldiaminopimelate deacetylase: P9989_09525.
8) LL-2,6-Diaminoheptanedioate <=> meso-2,6-Diaminoheptanedioate (R02735, EC 5.1.1.7). Catalysed by diaminopimelate epimerase: dapF (P9989_08045).
9) meso-2,6-Diaminoheptanedioate => L-Lysine. meso-2,6-Diaminoheptanedioate <=> L-Lysine + CO2 (R00451, EC 4.1.1.20). Catalysed by diaminopimelate decarboxylase: lysA (P9989_12130).

[Methionine biosynthesis, aspartate => homoserine => methionine (module M00017, complete in this genome)]
1) L-Aspartate => 4-Phospho-L-aspartate. Reaction R00480 (dapG, P9989_12400), as in step 1 of module M00525.
2) 4-Phospho-L-aspartate => L-Aspartate 4-semialdehyde. Reaction R02291 (asd), as in step 2 of module M00525.
3) L-Aspartate 4-semialdehyde => L-Homoserine. L-Homoserine + NAD+ <=> L-Aspartate 4-semialdehyde + NADH + H+ (R01773, EC 1.1.1.3). Catalysed by homoserine dehydrogenase: P9989_15870, P9989_17865, P9989_19760, P9989_20440. Alternatively: L-Homoserine + NADP+ <=> L-Aspartate 4-semialdehyde + NADPH + H+ (R01775, EC 1.1.1.3). Catalysed by homoserine dehydrogenase: P9989_15870, P9989_17865, P9989_19760, P9989_20440.
4) L-Homoserine => O-Succinyl-L-homoserine. Succinyl-CoA + L-Homoserine <=> CoA + O-Succinyl-L-homoserine (R01777, EC 2.3.1.46). Catalysed by homoserine O-acetyltransferase/O-succinyltransferase: P9989_19755.
5) O-Succinyl-L-homoserine => L-Cystathionine. O-Succinyl-L-homoserine + L-Cysteine <=> L-Cystathionine + Succinate (R03260, EC 2.5.1.48). Catalysed by cystathionine gamma-synthase: P9989_03180, P9989_17875, P9989_20450.
6) From the product of step 3: L-Homoserine => O-Phospho-L-homoserine. ATP + L-Homoserine <=> ADP + O-Phospho-L-homoserine (R01771, EC 2.7.1.39). Catalysed by homoserine kinase: thrB (P9989_15880).
7) O-Phospho-L-homoserine => L-Cystathionine. Reaction R13363. No gene is listed for this step.
8) L-Cystathionine => L-Homocysteine. L-Cystathionine + H2O <=> L-Homocysteine + Ammonia + Pyruvate (R01286, EC 4.4.1.13). Catalysed by cysteine-S-conjugate beta-lyase: P9989_03165; cysteine-S-conjugate beta-lyase: P9989_14460.
9) L-Homocysteine => L-Methionine. 5-Methyltetrahydrofolate + L-Homocysteine <=> Tetrahydrofolate + L-Methionine (R00946, EC 2.1.1.13). Catalysed by 5-methyltetrahydrofolate--homocysteine methyltransferase: metH (P9989_03170); methionine synthase / methylenetetrahydrofolate reductase (NADH): P9989_03175.

[Histidine biosynthesis, PRPP => histidine (module M00026, complete in this genome)]
1) 5-Phospho-alpha-D-ribose 1-diphosphate => 1-(5-Phospho-D-ribosyl)-ATP. 1-(5-Phospho-D-ribosyl)-ATP + Diphosphate <=> ATP + 5-Phospho-alpha-D-ribose 1-diphosphate (R01071, EC 2.4.2.17). Catalysed by ATP phosphoribosyltransferase: hisG (P9989_15350); ATP phosphoribosyltransferase regulatory subunit: P9989_15355.
2) 1-(5-Phospho-D-ribosyl)-ATP => Phosphoribosyl-AMP. 1-(5-Phospho-D-ribosyl)-ATP + H2O <=> Phosphoribosyl-AMP + Diphosphate (R04035, EC 3.6.1.31). Catalysed by phosphoribosyl-AMP cyclohydrolase / phosphoribosyl-ATP pyrophosphohydrolase: hisIE (P9989_15320).
3) Phosphoribosyl-AMP => 5-(5-Phospho-D-ribosylaminoformimino)-1-(5-phosphoribosyl)-imidazole-4-carboxamide. Phosphoribosyl-AMP + H2O <=> 5-(5-Phospho-D-ribosylaminoformimino)-1-(5-phosphoribosyl)-imidazole-4-carboxamide (R04037, EC 3.5.4.19). Catalysed by phosphoribosyl-AMP cyclohydrolase / phosphoribosyl-ATP pyrophosphohydrolase: hisIE.
4) 5-(5-Phospho-D-ribosylaminoformimino)-1-(5-phosphoribosyl)-imidazole-4-carboxamide <=> N-(5'-Phospho-D-1'-ribulosylformimino)-5-amino-1-(5''-phospho-D-ribosyl)-4-imidazolecarboxamide (R04640, EC 5.3.1.16). Catalysed by phosphoribosylformimino-5-aminoimidazole carboxamide ribotide isomerase: hisA (P9989_15330).
5) N-(5'-Phospho-D-1'-ribulosylformimino)-5-amino-1-(5''-phospho-D-ribosyl)-4-imidazolecarboxamide => D-erythro-1-(Imidazol-4-yl)glycerol 3-phosphate. N-(5'-Phospho-D-1'-ribulosylformimino)-5-amino-1-(5''-phospho-D-ribosyl)-4-imidazolecarboxamide + L-Glutamine <=> D-erythro-1-(Imidazol-4-yl)glycerol 3-phosphate + 1-(5'-Phosphoribosyl)-5-amino-4-imidazolecarboxamide + L-Glutamate (R04558, EC 4.3.2.10). Catalysed by imidazole glycerol-phosphate synthase subunit HisF: hisF (P9989_15325); imidazole glycerol-phosphate synthase subunit HisH: hisH (P9989_15335).
6) D-erythro-1-(Imidazol-4-yl)glycerol 3-phosphate => 3-(Imidazol-4-yl)-2-oxopropyl phosphate. D-erythro-1-(Imidazol-4-yl)glycerol 3-phosphate <=> 3-(Imidazol-4-yl)-2-oxopropyl phosphate + H2O (R03457, EC 4.2.1.19). Catalysed by imidazoleglycerol-phosphate dehydratase: hisB (P9989_15340).
7) 3-(Imidazol-4-yl)-2-oxopropyl phosphate => L-Histidinol phosphate. L-Histidinol phosphate + 2-Oxoglutarate <=> 3-(Imidazol-4-yl)-2-oxopropyl phosphate + L-Glutamate (R03243, EC 2.6.1.9). Catalysed by histidinol-phosphate aminotransferase: hisC (P9989_03230), hisC (P9989_11830).
8) L-Histidinol phosphate => L-Histidinol. L-Histidinol phosphate + H2O <=> L-Histidinol + Orthophosphate (R03013, EC 3.1.3.15). Catalysed by histidinol-phosphatase (PHP family): hisJ (P9989_14065), P9989_21280.
9) L-Histidinol => L-Histidinal. L-Histidinol + NAD+ <=> L-Histidinal + NADH + H+ (R03012, EC 1.1.1.23). Catalysed by histidinol dehydrogenase: hisD (P9989_04055), hisD (P9989_15345).
10) L-Histidinal => L-Histidine. L-Histidinal + H2O + NAD+ <=> L-Histidine + NADH + H+ (R01163, EC 1.1.1.23). Catalysed by histidinol dehydrogenase: hisD.

[Shikimate pathway, phosphoenolpyruvate + erythrose-4P => chorismate (module M00022, complete in this genome)]
1) Phosphoenolpyruvate + D-Erythrose 4-phosphate => 2-Dehydro-3-deoxy-D-arabino-heptonate 7-phosphate. Phosphoenolpyruvate + D-Erythrose 4-phosphate + H2O <=> 2-Dehydro-3-deoxy-D-arabino-heptonate 7-phosphate + Orthophosphate (R01826, EC 2.5.1.54). Catalysed by 3-deoxy-7-phosphoheptulonate synthase / chorismate mutase: P9989_14130.
2) 2-Dehydro-3-deoxy-D-arabino-heptonate 7-phosphate => 3-Dehydroquinate. 2-Dehydro-3-deoxy-D-arabino-heptonate 7-phosphate <=> 3-Dehydroquinate + Orthophosphate (R03083, EC 4.2.3.4). Catalysed by 3-dehydroquinate synthase: aroB (P9989_11840).
3) 3-Dehydroquinate => 3-Dehydroshikimate. 3-Dehydroquinate <=> 3-Dehydroshikimate + H2O (R03084, EC 4.2.1.10). Catalysed by 3-dehydroquinate dehydratase I: aroD (P9989_02930).
4) 3-Dehydroshikimate => Shikimate. Shikimate + NADP+ <=> 3-Dehydroshikimate + NADPH + H+ (R02413, EC 1.1.1.25). Catalysed by shikimate dehydrogenase: aroE (P9989_13055).
5) Shikimate => Shikimate 3-phosphate. ATP + Shikimate <=> ADP + Shikimate 3-phosphate (R02412, EC 2.7.1.71). Catalysed by shikimate kinase: P9989_02925.
6) Shikimate 3-phosphate => 5-O-(1-Carboxyvinyl)-3-phosphoshikimate. Phosphoenolpyruvate + Shikimate 3-phosphate <=> Orthophosphate + 5-O-(1-Carboxyvinyl)-3-phosphoshikimate (R03460, EC 2.5.1.19). Catalysed by 3-phosphoshikimate 1-carboxyvinyltransferase: aroA (P9989_11820).
7) 5-O-(1-Carboxyvinyl)-3-phosphoshikimate => Chorismate. 5-O-(1-Carboxyvinyl)-3-phosphoshikimate <=> Chorismate + Orthophosphate (R01714, EC 4.2.3.5). Catalysed by chorismate synthase: aroC (P9989_11845).

[Glycolysis, core module involving three-carbon compounds (module M00002, complete in this genome)]
1) Glycerone phosphate <=> D-Glyceraldehyde 3-phosphate. D-Glyceraldehyde 3-phosphate <=> Glycerone phosphate (R01015, EC 5.3.1.1). Catalysed by triosephosphate isomerase (TIM): tpiA (P9989_15245).
2) D-Glyceraldehyde 3-phosphate <=> 3-Phospho-D-glyceroyl phosphate. D-Glyceraldehyde 3-phosphate + Orthophosphate + NAD+ <=> 3-Phospho-D-glyceroyl phosphate + NADH + H+ (R01061, EC 1.2.1.12, 1.2.1.59). Catalysed by glyceraldehyde 3-phosphate dehydrogenase (phosphorylating): gap (P9989_15255); glyceraldehyde-3-phosphate dehydrogenase (NAD(P)+) (phosphorylating): P9989_13850. Alternatively: D-Glyceraldehyde 3-phosphate + Orthophosphate + NADP+ <=> 3-Phospho-D-glyceroyl phosphate + NADPH + H+ (R01063, EC 1.2.1.59). Catalysed by glyceraldehyde-3-phosphate dehydrogenase (NAD(P)+) (phosphorylating): P9989_13850.
3) 3-Phospho-D-glyceroyl phosphate <=> 3-Phospho-D-glycerate. ATP + 3-Phospho-D-glycerate <=> ADP + 3-Phospho-D-glyceroyl phosphate (R01512, EC 2.7.2.3). Catalysed by phosphoglycerate kinase: P9989_15250.
4) 3-Phospho-D-glycerate <=> 2-Phospho-D-glycerate. 2-Phospho-D-glycerate <=> 3-Phospho-D-glycerate (R01518, EC 5.4.2.11, 5.4.2.12). Catalysed by 2,3-bisphosphoglycerate-dependent phosphoglycerate mutase: P9989_11480; 2,3-bisphosphoglycerate-independent phosphoglycerate mutase: gpmI (P9989_15240).
5) 2-Phospho-D-glycerate <=> Phosphoenolpyruvate. 2-Phospho-D-glycerate <=> Phosphoenolpyruvate + H2O (R00658, EC 4.2.1.11). Catalysed by enolase 1/2/3: eno (P9989_15235).
6) Phosphoenolpyruvate => Pyruvate. ATP + Pyruvate <=> ADP + Phosphoenolpyruvate (R00200, EC 2.7.1.40). Catalysed by pyruvate kinase: pyk (P9989_13915).

[Tryptophan biosynthesis, chorismate => tryptophan (module M00023, complete in this genome)]
1) Chorismate => Anthranilate. Chorismate + Ammonia <=> Anthranilate + Pyruvate + H2O (R00985, EC 4.1.3.27). Catalysed by anthranilate synthase component I: trpE (P9989_05590); anthranilate synthase component II: P9989_20065. Alternatively: Chorismate + L-Glutamine <=> Anthranilate + Pyruvate + L-Glutamate (R00986, EC 4.1.3.27). Catalysed by anthranilate synthase component I: trpE; anthranilate synthase component II: P9989_20065.
2) Anthranilate => N-(5-Phospho-D-ribosyl)anthranilate. N-(5-Phospho-D-ribosyl)anthranilate + Diphosphate <=> Anthranilate + 5-Phospho-alpha-D-ribose 1-diphosphate (R01073, EC 2.4.2.18). Catalysed by anthranilate phosphoribosyltransferase: trpD (P9989_05595).
3) N-(5-Phospho-D-ribosyl)anthranilate <=> 1-(2-Carboxyphenylamino)-1-deoxy-D-ribulose 5-phosphate (R03509, EC 5.3.1.24). Catalysed by phosphoribosylanthranilate isomerase: P9989_05605.
4) 1-(2-Carboxyphenylamino)-1-deoxy-D-ribulose 5-phosphate => Indoleglycerol phosphate. 1-(2-Carboxyphenylamino)-1-deoxy-D-ribulose 5-phosphate <=> Indoleglycerol phosphate + CO2 + H2O (R03508, EC 4.1.1.48). Catalysed by indole-3-glycerol phosphate synthase: trpC (P9989_05600).
5) Indoleglycerol phosphate => L-Tryptophan. L-Serine + Indoleglycerol phosphate <=> L-Tryptophan + D-Glyceraldehyde 3-phosphate + H2O (R02722, EC 4.2.1.20). Catalysed by tryptophan synthase alpha chain: trpA (P9989_05615); tryptophan synthase beta chain: trpB (P9989_05610).

[Ornithine biosynthesis, glutamate => ornithine (module M00028, complete in this genome)]
1) L-Glutamate => N-Acetyl-L-glutamate. Acetyl-CoA + L-Glutamate <=> CoA + N-Acetyl-L-glutamate (R00259, EC 2.3.1.1). Catalysed by glutamate N-acetyltransferase / amino-acid N-acetyltransferase: argJ (P9989_20265).
2) N-Acetyl-L-glutamate => N-Acetyl-L-glutamate 5-phosphate. ATP + N-Acetyl-L-glutamate <=> ADP + N-Acetyl-L-glutamate 5-phosphate (R02649, EC 2.7.2.8). Catalysed by acetylglutamate kinase: argB (P9989_20260).
3) N-Acetyl-L-glutamate 5-phosphate => N-Acetyl-L-glutamate 5-semialdehyde. N-Acetyl-L-glutamate 5-semialdehyde + Orthophosphate + NADP+ <=> N-Acetyl-L-glutamate 5-phosphate + NADPH + H+ (R03443, EC 1.2.1.38). Catalysed by N-acetyl-gamma-glutamyl-phosphate reductase: argC (P9989_20270).
4) N-Acetyl-L-glutamate 5-semialdehyde => N-Acetylornithine. N-Acetylornithine + 2-Oxoglutarate <=> N-Acetyl-L-glutamate 5-semialdehyde + L-Glutamate (R02283, EC 2.6.1.11). Catalysed by acetylornithine/N-succinyldiaminopimelate aminotransferase: P9989_20255.
5) N-Acetylornithine => L-Ornithine. N-Acetylornithine + H2O <=> Acetate + L-Ornithine (R00669, EC 3.5.1.16). Catalysed by acetylornithine deacetylase: P9989_03775. Alternatively: N-Acetylornithine + L-Glutamate <=> L-Ornithine + N-Acetyl-L-glutamate (R02282, EC 2.3.1.35). Catalysed by glutamate N-acetyltransferase / amino-acid N-acetyltransferase: argJ.

[Cysteine biosynthesis, methionine => cysteine (module M00609, complete in this genome)]
1) L-Methionine => S-Adenosyl-L-methionine. Orthophosphate + Diphosphate + S-Adenosyl-L-methionine <=> ATP + L-Methionine + H2O (R00177, EC 2.5.1.6). Catalysed by S-adenosylmethionine synthetase: metK (P9989_14340).
2) S-Adenosyl-L-methionine <=> S-Adenosyl-L-homocysteine (R10404, EC 2.1.1.-). Catalysed by putative AdoMet-dependent methyltransferase: P9989_05800.
3) S-Adenosyl-L-homocysteine => S-Ribosyl-L-homocysteine. S-Adenosyl-L-homocysteine + H2O <=> S-Ribosyl-L-homocysteine + Adenine (R00194, EC 3.2.2.9). Catalysed by adenosylhomocysteine nucleosidase: P9989_01450, P9989_03835, P9989_07075, mtnN (P9989_13115).
4) S-Ribosyl-L-homocysteine => L-Homocysteine. S-Ribosyl-L-homocysteine <=> (S)-4,5-Dihydroxypentane-2,3-dione + L-Homocysteine (R01291, EC 4.4.1.21). Catalysed by S-ribosylhomocysteine lyase: P9989_05805.
5) L-Homocysteine => L-Cystathionine. O-Acetyl-L-serine + L-Homocysteine <=> L-Cystathionine + Acetate (R10305, EC 2.5.1.134). Catalysed by cystathionine beta-synthase (O-acetyl-L-serine): P9989_05810.
6) L-Cystathionine => L-Cysteine. L-Cystathionine + H2O <=> L-Cysteine + Ammonia + 2-Oxobutanoate (R01001, EC 4.4.1.1). Catalysed by cystathionine gamma-lyase / homocysteine desulfhydrase: P9989_05815.

[Pentose phosphate pathway, non-oxidative phase, fructose-6P => ribose-5P (module M00007, complete in this genome)]
1) D-Fructose 6-phosphate + D-Glyceraldehyde 3-phosphate <=> D-Erythrose 4-phosphate + D-Xylulose 5-phosphate (R01067, EC 2.2.1.1). Catalysed by transketolase: P9989_06345, P9989_06350, tkt (P9989_11090), tkt (P9989_17795).
2) D-Erythrose 4-phosphate + D-Fructose 6-phosphate <=> Sedoheptulose 7-phosphate + D-Glyceraldehyde 3-phosphate. Sedoheptulose 7-phosphate + D-Glyceraldehyde 3-phosphate <=> D-Erythrose 4-phosphate + D-Fructose 6-phosphate (R08575, EC 2.2.1.2). Catalysed by transaldolase: fsa (P9989_17800), fsa (P9989_18825).
3) Sedoheptulose 7-phosphate + D-Glyceraldehyde 3-phosphate <=> D-Ribose 5-phosphate + D-Xylulose 5-phosphate (R01641, EC 2.2.1.1). Catalysed by transketolase: P9989_06345, P9989_06350, tkt.
4) D-Xylulose 5-phosphate <=> D-Ribulose 5-phosphate. D-Ribulose 5-phosphate <=> D-Xylulose 5-phosphate (R01529, EC 5.1.3.1). Catalysed by ribulose-phosphate 3-epimerase: rpe (P9989_10175).
5) D-Ribulose 5-phosphate <=> D-Ribose 5-phosphate. D-Ribose 5-phosphate <=> D-Ribulose 5-phosphate (R01056, EC 5.3.1.6). Catalysed by ribose 5-phosphate isomerase A: rpiA (P9989_19785); ribose 5-phosphate isomerase B: rpiB (P9989_17810), rpiB (P9989_18755).

[Formaldehyde assimilation, ribulose monophosphate pathway (module M00345, complete in this genome)]
1) D-Ribulose 5-phosphate + Formaldehyde <=> D-arabino-Hex-3-ulose 6-phosphate (R05338, EC 4.1.2.43). Catalysed by 3-hexulose-6-phosphate synthase: P9989_20140.
2) D-arabino-Hex-3-ulose 6-phosphate <=> D-Fructose 6-phosphate (R05339, EC 5.3.1.27). Catalysed by 6-phospho-3-hexuloisomerase: hxlB (P9989_20135).
3) D-Fructose 6-phosphate <=> D-Fructose 1,6-bisphosphate. ATP + D-Fructose 6-phosphate <=> ADP + D-Fructose 1,6-bisphosphate (R00756, EC 2.7.1.11). Catalysed by 6-phosphofructokinase 1: pfkA (P9989_13920).
4) D-Fructose 1,6-bisphosphate <=> D-Glyceraldehyde 3-phosphate. D-Fructose 1,6-bisphosphate <=> Glycerone phosphate + D-Glyceraldehyde 3-phosphate (R01068, EC 4.1.2.13). Catalysed by fructose-bisphosphate aldolase, class I: P9989_02770; fructose-bisphosphate aldolase, class II: P9989_10820, fba (P9989_18830).

[Citrate cycle, first carbon oxidation, oxaloacetate => 2-oxoglutarate (module M00010, complete in this genome)]
1) Oxaloacetate + Acetyl-CoA => Citrate. Citrate + CoA <=> Acetyl-CoA + H2O + Oxaloacetate (R00351, EC 2.3.3.1, 2.3.3.5). Catalysed by citrate synthase: citZ (P9989_13900).
2) Citrate => Isocitrate. Citrate <=> cis-Aconitate + H2O (R01325, EC 4.2.1.3). Catalysed by aconitate hydratase: acnA (P9989_11125), P9989_19915. Then: Isocitrate <=> cis-Aconitate + H2O (R01900, EC 4.2.1.3). Catalysed by aconitate hydratase: acnA, P9989_19915. Alternatively: Citrate <=> Isocitrate (R01324, EC 4.2.1.3). Catalysed by aconitate hydratase: acnA, P9989_19915.
3) Isocitrate => 2-Oxoglutarate. Isocitrate + NADP+ <=> Oxalosuccinate + NADPH + H+ (R01899, EC 1.1.1.42). Catalysed by isocitrate dehydrogenase: icd (P9989_13895). Then: Oxalosuccinate <=> 2-Oxoglutarate + CO2 (R00268, EC 1.1.1.42). Catalysed by isocitrate dehydrogenase: icd. Alternatively: Isocitrate + NADP+ <=> 2-Oxoglutarate + CO2 + NADPH + H+ (R00267, EC 1.1.1.42). Catalysed by isocitrate dehydrogenase: icd.

[Proline biosynthesis, glutamate => proline (module M00015, complete in this genome)]
1) L-Glutamate => L-Glutamyl 5-phosphate. ATP + L-Glutamate <=> ADP + L-Glutamyl 5-phosphate (R00239, EC 2.7.2.11). Catalysed by glutamate 5-kinase: proB (P9989_05160).
2) L-Glutamyl 5-phosphate => L-Glutamate 5-semialdehyde. L-Glutamate 5-semialdehyde + Orthophosphate + NADP+ <=> L-Glutamyl 5-phosphate + NADPH + H+ (R03313, EC 1.2.1.41). Catalysed by glutamate-5-semialdehyde dehydrogenase: P9989_05165.
3) L-Glutamate 5-semialdehyde => (S)-1-Pyrroline-5-carboxylate. L-Glutamate 5-semialdehyde <=> (S)-1-Pyrroline-5-carboxylate + H2O (R03314). Non-enzymatic.
4) (S)-1-Pyrroline-5-carboxylate => L-Proline. L-Proline + NADP+ <=> (S)-1-Pyrroline-5-carboxylate + NADPH + H+ (R01251, EC 1.5.1.2). Catalysed by pyrroline-5-carboxylate reductase: proC (P9989_05155), proC (P9989_06260).

[Arginine biosynthesis, ornithine => arginine (module M00844, complete in this genome)]
1) Carbamoyl phosphate + L-Ornithine => L-Citrulline. Carbamoyl phosphate + L-Ornithine <=> Orthophosphate + L-Citrulline (R01398, EC 2.1.3.3). Catalysed by ornithine carbamoyltransferase: argF (P9989_20240).
2) L-Citrulline + L-Aspartate => N-(L-Arginino)succinate. ATP + L-Citrulline + L-Aspartate <=> AMP + Diphosphate + N-(L-Arginino)succinate (R01954, EC 6.3.4.5). Catalysed by argininosuccinate synthase: P9989_05750.
3) N-(L-Arginino)succinate => L-Arginine + Fumarate. N-(L-Arginino)succinate <=> Fumarate + L-Arginine (R01086, EC 4.3.2.1). Catalysed by argininosuccinate lyase: argH (P9989_05755), argH (P9989_16780).

[Cysteine biosynthesis, serine => cysteine (module M00021, complete in this genome)]
1) L-Serine => O-Acetyl-L-serine. L-Serine + Acetyl-CoA <=> O-Acetyl-L-serine + CoA (R00586, EC 2.3.1.30). Catalysed by serine O-acetyltransferase: cysE (P9989_00750).
2) O-Acetyl-L-serine + Hydrogen sulfide => L-Cysteine. O-Acetyl-L-serine + Hydrogen sulfide <=> L-Cysteine + Acetate (R00897, EC 2.5.1.47). Catalysed by cysteine synthase: cysK (P9989_00595), cysK (P9989_19890).

[Lysine biosynthesis, succinyl-DAP pathway, aspartate => lysine (module M00016, partly present)]
1) L-Aspartate => 4-Phospho-L-aspartate. Reaction R00480 (dapG, P9989_12400), as in step 1 of module M00525.
2) 4-Phospho-L-aspartate => L-Aspartate 4-semialdehyde. Reaction R02291 (asd), as in step 2 of module M00525.
3) L-Aspartate 4-semialdehyde => (2S,4S)-4-Hydroxy-2,3,4,5-tetrahydrodipicolinate. Reaction R10147 (hpaI, dapA), as in step 3 of module M00525.
4) (2S,4S)-4-Hydroxy-2,3,4,5-tetrahydrodipicolinate => 2,3,4,5-Tetrahydrodipicolinate. Reaction R04198 (dapB), as in step 4 of module M00525. Alternatively: Reaction R04199 (dapB), as in step 4 of module M00525.
5) 2,3,4,5-Tetrahydrodipicolinate => N-Succinyl-2-L-amino-6-oxoheptanedioate. Reaction R04365. No gene is listed for this step.
6) N-Succinyl-2-L-amino-6-oxoheptanedioate => N-Succinyl-LL-2,6-diaminoheptanedioate. N-Succinyl-LL-2,6-diaminoheptanedioate + 2-Oxoglutarate <=> N-Succinyl-2-L-amino-6-oxoheptanedioate + L-Glutamate (R04475, EC 2.6.1.17). Catalysed by acetylornithine/N-succinyldiaminopimelate aminotransferase: P9989_20255.
7) N-Succinyl-LL-2,6-diaminoheptanedioate => LL-2,6-Diaminoheptanedioate. N-Succinyl-LL-2,6-diaminoheptanedioate + H2O <=> Succinate + LL-2,6-Diaminoheptanedioate (R02734, EC 3.5.1.18). Catalysed by succinyl-diaminopimelate desuccinylase: P9989_04295, pepV (P9989_14250).
8) LL-2,6-Diaminoheptanedioate => meso-2,6-Diaminoheptanedioate. Reaction R02735 (dapF), as in step 8 of module M00525.
9) meso-2,6-Diaminoheptanedioate => L-Lysine. Reaction R00451 (lysA), as in step 9 of module M00525.

[Phenylalanine biosynthesis, chorismate => phenylpyruvate => phenylalanine (module M00024, partly present)]
1) Chorismate <=> Prephenate (R01715, EC 5.4.99.5). Catalysed by chorismate mutase: aroH (P9989_11835); chorismate mutase: P9989_13355; 3-deoxy-7-phosphoheptulonate synthase / chorismate mutase: P9989_14130.
2) Prephenate => Phenylpyruvate. Prephenate <=> Phenylpyruvate + H2O + CO2 (R01373, EC 4.2.1.51). Catalysed by prephenate dehydratase: pheA (P9989_13350).
3) Phenylpyruvate => L-Phenylalanine. L-Phenylalanine + 2-Oxoglutarate <=> Phenylpyruvate + L-Glutamate (R00694, EC 2.6.1.1, 2.6.1.9). Catalysed by aspartate aminotransferase: P9989_11700; histidinol-phosphate aminotransferase: hisC.

[Tyrosine biosynthesis, chorismate => HPP => tyrosine (module M00025, partly present)]
1) Chorismate => Prephenate. Reaction R01715 (aroH, P9989_13355, P9989_14130), as in step 1 of module M00024.
2) Prephenate => 3-(4-Hydroxyphenyl)pyruvate. Prephenate + NAD+ <=> 3-(4-Hydroxyphenyl)pyruvate + CO2 + NADH + H+ (R01728, EC 1.3.1.12). Catalysed by prephenate dehydrogenase: P9989_11825.
3) 3-(4-Hydroxyphenyl)pyruvate => L-Tyrosine. L-Tyrosine + 2-Oxoglutarate <=> 3-(4-Hydroxyphenyl)pyruvate + L-Glutamate (R00734, EC 2.6.1.1, 2.6.1.9). Catalysed by aspartate aminotransferase: P9989_11700; histidinol-phosphate aminotransferase: hisC.

[Serine biosynthesis, glycerate-3P => serine (module M00020, partly present)]
1) 3-Phospho-D-glycerate <=> 3-Phosphonooxypyruvate. 3-Phospho-D-glycerate + NAD+ <=> 3-Phosphonooxypyruvate + NADH + H+ (R01513, EC 1.1.1.95). Catalysed by D-3-phosphoglycerate dehydrogenase / 2-oxoglutarate reductase: P9989_04165, P9989_07870, P9989_17340.
2) 3-Phosphonooxypyruvate <=> O-Phospho-L-serine. O-Phospho-L-serine + 2-Oxoglutarate <=> 3-Phosphonooxypyruvate + L-Glutamate (R04173, EC 2.6.1.52). Catalysed by phosphoserine aminotransferase: serC (P9989_07865).
3) O-Phospho-L-serine => L-Serine. Reaction R00582. No gene is listed for this step.

[Further reactions]
N-Acetyl-L-citrulline => L-Citrulline. N-Acetyl-L-citrulline + H2O <=> Acetate + L-Citrulline (R09107, EC 3.5.1.16). Catalysed by acetylornithine deacetylase: P9989_03775.
L-Threonine => 2-Oxobutanoate. L-Threonine <=> 2-Oxobutanoate + Ammonia (R00996, EC 4.3.1.19). Catalysed by threonine dehydratase: ilvA (P9989_08025), P9989_20530.
L-Arginine => L-Ornithine + Urea. L-Arginine + H2O <=> L-Ornithine + Urea (R00551, EC 3.5.3.1). Catalysed by arginase: rocF (P9989_01180).
O-Phospho-L-homoserine => L-Threonine. O-Phospho-L-homoserine + H2O <=> L-Threonine + Orthophosphate (R01466, EC 4.2.3.1). Catalysed by threonine synthase: P9989_01335, thrC (P9989_15875).
(R)-2-Methylmalate => 2-Methylmaleate. (R)-2-Methylmalate <=> 2-Methylmaleate + H2O (R03896, EC 4.2.1.35). Catalysed by 3-isopropylmalate/(R)-2-methylmalate dehydratase large subunit: leuC (P9989_08015).
2-Methylmaleate => D-erythro-3-Methylmalate. 2-Methylmaleate + H2O <=> D-erythro-3-Methylmalate (R03898, EC 4.2.1.35). Catalysed by 3-isopropylmalate/(R)-2-methylmalate dehydratase large subunit: leuC.
D-erythro-3-Methylmalate => 2-Oxobutanoate. 2-Oxobutanoate + CO2 + NADH + H+ <=> D-erythro-3-Methylmalate + NAD+ (R00994, EC 1.1.1.85). Catalysed by 3-isopropylmalate dehydrogenase: leuB (P9989_08010).
L-Arogenate => L-Phenylalanine. L-Arogenate <=> L-Phenylalanine + H2O + CO2 (R00691, EC 4.2.1.51). Catalysed by prephenate dehydratase: pheA.
D-Ribose 5-phosphate => 5-Phospho-alpha-D-ribose 1-diphosphate. ATP + D-Ribose 5-phosphate <=> AMP + 5-Phospho-alpha-D-ribose 1-diphosphate (R01049, EC 2.7.6.1). Catalysed by ribose-phosphate pyrophosphokinase: P9989_00480.
L-Aspartate 4-semialdehyde => L-2,4-Diaminobutanoate. L-Glutamate + L-Aspartate 4-semialdehyde <=> 2-Oxoglutarate + L-2,4-Diaminobutanoate (R06977, EC 2.6.1.76). Catalysed by diaminobutyrate-2-oxoglutarate transaminase: P9989_15110, ectB (P9989_18975).
Pyruvate => Oxaloacetate. ATP + Pyruvate + HCO3- <=> ADP + Orthophosphate + Oxaloacetate (R00344, EC 6.4.1.1). Catalysed by pyruvate carboxylase: pyc (P9989_09720).
3-Methyl-2-oxobutanoic acid => alpha-Isopropylmalate. alpha-Isopropylmalate + CoA <=> Acetyl-CoA + 3-Methyl-2-oxobutanoic acid + H2O (R01213, EC 2.3.3.13). Catalysed by 2-isopropylmalate synthase: P9989_08005.
alpha-Isopropylmalate => (2R,3S)-3-Isopropylmalate. (2R,3S)-3-Isopropylmalate <=> alpha-Isopropylmalate (R10170, EC 4.2.1.33). Catalysed by 3-isopropylmalate/(R)-2-methylmalate dehydratase large subunit: leuC.
(2R,3S)-3-Isopropylmalate => 4-Methyl-2-oxopentanoate. (2R,3S)-3-Isopropylmalate + NAD+ <=> 4-Methyl-2-oxopentanoate + CO2 + NADH + H+ (R10052, EC 1.1.1.85). Catalysed by 3-isopropylmalate dehydrogenase: leuB.
L-Aspartate <=> Oxaloacetate. L-Aspartate + 2-Oxoglutarate <=> Oxaloacetate + L-Glutamate (R00355, EC 2.6.1.1). Catalysed by aspartate aminotransferase: P9989_11700.
L-Aspartate => L-Asparagine. ATP + L-Aspartate + L-Glutamine + H2O <=> AMP + Diphosphate + L-Asparagine + L-Glutamate (R00578, EC 6.3.5.4). Catalysed by asparagine synthase (glutamine-hydrolysing): asnB (P9989_07185), asnB (P9989_21180).
L-Glutamate => L-Glutamine. ATP + L-Glutamate + Ammonia <=> ADP + Orthophosphate + L-Glutamine (R00253, EC 6.3.1.2). Catalysed by glutamine synthetase: glnA (P9989_05240), glnA (P9989_11070).
L-Glutamine => L-Glutamate. 2 L-Glutamate + NADP+ <=> L-Glutamine + 2-Oxoglutarate + NADPH + H+ (R00114, EC 1.4.1.13). Catalysed by glutamate synthase (NADPH) small chain: P9989_20680.
Glycine <=> L-Serine. 5,10-Methylenetetrahydrofolate + Glycine + H2O <=> Tetrahydrofolate + L-Serine (R00945, EC 2.1.2.1). Catalysed by glycine hydroxymethyltransferase: glyA (P9989_18745).
L-Serine => Pyruvate. L-Serine <=> Pyruvate + Ammonia (R00220, EC 4.3.1.17, 4.3.1.19). Catalysed by L-serine dehydratase: sdaAB (P9989_10210), sdaAA (P9989_10215); threonine dehydratase: ilvA, P9989_20530.
(S)-1-Pyrroline-5-carboxylate => L-Proline. L-Proline + NAD+ <=> (S)-1-Pyrroline-5-carboxylate + NADH + H+ (R01248, EC 1.5.1.2). Catalysed by pyrroline-5-carboxylate reductase: proC.
O-Phospho-L-serine => L-Cysteine. O-Phospho-L-serine + Hydrogen sulfide <=> L-Cysteine + Orthophosphate (R07274, EC 2.5.1.47). Catalysed by cysteine synthase: cysK.
L-Histidinol => L-Histidine. L-Histidinol + 2 NAD+ + H2O <=> L-Histidine + 2 NADH + 2 H+ (R01158, EC 1.1.1.23). Catalysed by histidinol dehydrogenase: hisD.
L-Leucine <=> 4-Methyl-2-oxopentanoate. L-Leucine + 2-Oxoglutarate <=> 4-Methyl-2-oxopentanoate + L-Glutamate (R01090, EC 2.6.1.42). Catalysed by branched-chain amino acid aminotransferase: P9989_03430, ilvE.

[Modules complete in this genome]
Valine/isoleucine biosynthesis, pyruvate => valine / 2-oxobutanoate => isoleucine (M00019)
Cysteine biosynthesis, serine => cysteine (M00021)
Shikimate pathway, phosphoenolpyruvate + erythrose-4P => chorismate (M00022)
Tryptophan biosynthesis, chorismate => tryptophan (M00023)
Histidine biosynthesis, PRPP => histidine (M00026)
Ornithine biosynthesis, glutamate => ornithine (M00028)
Ectoine biosynthesis, aspartate => ectoine (M00033)
Formaldehyde assimilation, ribulose monophosphate pathway (M00345)
Citrate cycle, first carbon oxidation, oxaloacetate => 2-oxoglutarate (M00010)
Glycolysis, core module involving three-carbon compounds (M00002)
PRPP biosynthesis, ribose-5P => PRPP (M00005)
Lysine biosynthesis, acetyl-DAP pathway, aspartate => lysine (M00525)
Pentose phosphate pathway, non-oxidative phase, fructose-6P => ribose-5P (M00007)
Proline biosynthesis, glutamate => proline (M00015)
Methionine biosynthesis, aspartate => homoserine => methionine (M00017)
Threonine biosynthesis, aspartate => homoserine => threonine (M00018)
Isoleucine biosynthesis, threonine => 2-oxobutanoate => isoleucine (M00570)
Pentose phosphate pathway, archaea, fructose-6P => ribose-5P (M00580)
Cysteine biosynthesis, methionine => cysteine (M00609)
Arginine biosynthesis, ornithine => arginine (M00844)
